Glycine, serine and threonine metabolism in Ruminococcus sp. CAG:330
Subsystem of 1262954.0 (lanl/friendlyNets), a genome-scale metabolic model of Ruminococcus sp. CAG:330. It holds 14 reactions and 16 genes.
The model file names no subsystems; reactions are grouped by the subsystem or pathway that their identifiers have in BiGG, VMH, KEGG or MetaCyc, so a group may be only a fragment of its pathway.

reaction | equation | compartment | EC | gene rule | PMID
rxn00337_c0: ATP:L-aspartate 4-phosphotransferase | ATP + L-Aspartate <-> 4-Phospho-L-aspartate + ADP | cytosol | 2.7.2.4 | CDE13310.1 | -
rxn01643_c0: L-Aspartate-4-semialdehyde:NADP+ oxidoreductase (phosphorylating) | NADPH + H+ + 4-Phospho-L-aspartate -> NADP + Phosphate + L-Aspartate4-semialdehyde | cytosol | 1.2.1.11 | CDE12727.1 | -
rxn01301_c0: L-Homoserine:NAD+ oxidoreductase | L-Homoserine + NAD <-> NADH + H+ + L-Aspartate4-semialdehyde | cytosol | 1.1.1.3 | CDE12336.1 | -
rxn01302_c0: L-Homoserine:NADP+ oxidoreductase | NADP + L-Homoserine <-> NADPH + H+ + L-Aspartate4-semialdehyde | cytosol | 1.1.1.3 | CDE12336.1 | -
rxn00433_c0: Sarcosine:oxygen oxidoreductase (demethylating) | Sarcosine + H2O + O2 -> Formaldehyde + H2O2 + Glycine | cytosol | 1.5.3.1 | CDE13649.1 | -
rxn00692_c0: 5,10-Methylenetetrahydrofolate:glycine hydroxymethyltransferase | H2O + Glycine + 5-10-Methylenetetrahydrofolate <-> Tetrahydrofolate + L-Serine | cytosol | 2.1.2.1 | CDE12931.1 | -
rxn00165_c0: L-serine ammonia-lyase | L-Serine -> Pyruvate + NH3 | cytosol | 4.2.1.13, 4.3.1.17, 4.3.1.19 | CDE12934.1 | -
rxn01964_c0: L-serine hydro-lyase [adding 1-C-(indol-3-yl)glycerol 3-phosphate; L-tryptophan and glyceraldehyde-3-phosphate-forming] | L-Serine + Indoleglycerol phosphate -> H2O + L-Tryptophan + Glyceraldehyde3-phosphate | cytosol | 4.2.1.20 | CDE11691.1 and CDE11690.1 | -
rxn01101_c0: 3-Phospho-D-glycerate:NAD+ 2-oxidoreductase | NAD + 3-Phosphoglycerate <-> 3-Phosphonooxypyruvate + NADH + H+ | cytosol | 1.1.1.95 | CDE12163.1 or CDE13626.1 or CDE13625.1 or CDE12548.1 | -
rxn02914_c0: 3-Phosphoserine:2-oxoglutarate aminotransferase | phosphoserine + 2-Oxoglutarate <-> L-Glutamate + 3-Phosphonooxypyruvate | cytosol | 2.6.1.52 | CDE12164.1 | -
rxn10770_c0: choline dehydrogenase | NAD + Choline <-> Betaine aldehyde + NADH + H+ | cytosol | 1.1.1.1 | CDE11650.1 or CDE13617.1 | -
rxn01300_c0: ATP:L-homoserine O-phosphotransferase | ATP + L-Homoserine -> ADP + H+ + O-Phospho-L-homoserine | cytosol | 2.7.1.39 | - | -
rxn01069_c0: O-phospho-L-homoserine phosphate-lyase (adding water;L-threonine-forming) | O-Phospho-L-homoserine + H2O -> Phosphate + L-Threonine | cytosol | 4.2.3.1, 4.2.99.2 | CDE13567.1 | -
rxn00737_c0: L-threonine ammonia-lyase (2-oxobutanoate-forming) | L-Threonine -> 2-Oxobutyrate + NH3 | cytosol | 4.3.1.19 | CDE12934.1 | -

Genes: CDE12934.1, CDE13310.1, CDE12931.1, CDE13649.1, CDE12336.1, CDE12727.1, CDE13567.1, CDE12163.1, CDE13626.1, CDE13625.1, CDE12548.1, CDE11650.1, CDE13617.1, CDE11691.1, CDE11690.1, CDE12164.1